drosopterin and aurodrosopterin biosynthesis in an organism or community that the file does not name
Subsystem of YL27 (AGStecher/OMM12-Resource), a genome-scale metabolic model of an organism or community that the file does not name. It holds 6 reactions and 2 genes.

- H2O + GTP → 2 H+ + Formate + 7,8-Dihydroneopterin 3'-triphosphate in the cytosol. GTP 7,8-8,9-dihydrolase (EC 3.5.4.16), encoded by QQR09500_1.
- H2O + Formamidopyrimidine nucleoside triphosphate ⇌ H+ + Formate + 2,5-Diaminopyrimidine nucleoside triphosphate in the cytosol. formamidopyrimidine nucleoside triphosphate amidohydrolase (EC 3.5.4.16), encoded by QQR09500_1.
- 2,5-Diaminopyrimidine nucleoside triphosphate ⇌ 2,5-Diamino-6-(5'-triphosphoryl-3',4'-trihydroxy-2'-oxopentyl)- amino-4-oxopyrimidine in the cytosol. 2,5-Diaminopyrimidine nucleoside triphosphate mutase (EC 3.5.4.16), encoded by QQR09500_1.
- 2,5-Diamino-6-(5'-triphosphoryl-3',4'-trihydroxy-2'-oxopentyl)- amino-4-oxopyrimidine → H2O + 7,8-Dihydroneopterin 3'-triphosphate in the cytosol. 2-Amino-4-hydroxy-6-(erythro-1,2,3-trihydroxypropyl) dihydropteridine triphosphate hydrolase (EC 3.5.4.16), encoded by QQR09500_1.
- H2O + GTP → H+ + Formamidopyrimidine nucleoside triphosphate in the cytosol. GTP 8,9-hydrolase (EC 3.5.4.16), encoded by QQR09500_1.
- H+ + H2O + Guanine → NH3 + XAN in the cytosol. Guanine aminohydrolase (EC 3.5.4.3), encoded by QQR10100_1.

Genes: QQR09500_1, QQR10100_1